Biosynthesis of amino acids - Lachnoanaerobaculum umeaense
KEGG pathway lua01230
Organism: Lachnoanaerobaculum umeaense (Prokaryotes > Bacteria > Clostridia > Lachnoanaerobaculum)
Genes are placed on KEGG's reference pathway by orthology. The organism may not use every step.
Class: Pathway map

This map presents a modular architecture of the biosynthesis pathways of twenty amino acids, which may be viewed as consisting of the core part and its extensions. The core part is the KEGG module for conversion of three-carbon compounds from glyceraldehyde-3P to pyruvate, together with the pathways around serine and glycine. This KEGG module is the most conserved one in the KEGG MODULE database and is found in almost all the completely sequenced genomes. The extensions are the pathways containing the reaction modules RM001, RM033, RM032, and RM002 for biosynthesis of branched-chain amino acids (left) and basic amino acids (bottom), and the pathways for biosynthesis of histidine and aromatic amino acids (top right). It is interesting to note that the so-called essential amino acids that cannot be synthesized in human and other organisms generally appear in these extensions. Furthermore, the bottom extension of basic amino acids appears to be most divergent containing multiple pathways for lysine biosynthesis and multiple gene sets for arginine biosynthesis.

## Valine/isoleucine biosynthesis, pyruvate => valine / 2-oxobutanoate => isoleucine (module M00019, complete in this genome)
1. Pyruvate => (S)-2-Acetolactate. (S)-2-Acetolactate + CO2 <=> 2 Pyruvate (R00226, EC 2.2.1.6). Catalysed by acetolactate synthase I/II/III large subunit: D4A81_00445, ilvB (D4A81_00840); acetolactate synthase I/III small subunit: D4A81_05770.
2. (S)-2-Acetolactate <=> 3-Hydroxy-3-methyl-2-oxobutanoic acid (R05071, EC 1.1.1.86). Catalysed by ketol-acid reductoisomerase: ilvC (D4A81_05765).
3. 3-Hydroxy-3-methyl-2-oxobutanoic acid => (R)-2,3-Dihydroxy-3-methylbutanoate. (R)-2,3-Dihydroxy-3-methylbutanoate + NADP+ <=> 3-Hydroxy-3-methyl-2-oxobutanoic acid + NADPH + H+ (R04440, EC 1.1.1.86). Catalysed by ketol-acid reductoisomerase: ilvC.
- Alternative to steps 2-3: (S)-2-Acetolactate => (R)-2,3-Dihydroxy-3-methylbutanoate. (R)-2,3-Dihydroxy-3-methylbutanoate + NADP+ <=> (S)-2-Acetolactate + NADPH + H+ (R04439, EC 1.1.1.86). Catalysed by ketol-acid reductoisomerase: ilvC.
4. (R)-2,3-Dihydroxy-3-methylbutanoate => 3-Methyl-2-oxobutanoic acid. (R)-2,3-Dihydroxy-3-methylbutanoate <=> 3-Methyl-2-oxobutanoic acid + H2O (R04441, EC 4.2.1.9). Catalysed by dihydroxy-acid dehydratase: ilvD (D4A81_00835).
5. 3-Methyl-2-oxobutanoic acid <=> L-Valine. L-Valine + 2-Oxoglutarate <=> 3-Methyl-2-oxobutanoic acid + L-Glutamate (R01214, EC 2.6.1.42). Catalysed by branched-chain amino acid aminotransferase: D4A81_07435.
6. New starting compound: 2-Oxobutanoate => (S)-2-Aceto-2-hydroxybutanoate. Pyruvate + 2-Oxobutanoate <=> (S)-2-Aceto-2-hydroxybutanoate + CO2 (R08648, EC 2.2.1.6). Catalysed by acetolactate synthase I/II/III large subunit: D4A81_00445, ilvB; acetolactate synthase I/III small subunit: D4A81_05770.
7. (S)-2-Aceto-2-hydroxybutanoate <=> (R)-3-Hydroxy-3-methyl-2-oxopentanoate (R05069, EC 1.1.1.86). Catalysed by ketol-acid reductoisomerase: ilvC.
8. (R)-3-Hydroxy-3-methyl-2-oxopentanoate => (R)-2,3-Dihydroxy-3-methylpentanoate. (R)-2,3-Dihydroxy-3-methylpentanoate + NADP+ <=> (R)-3-Hydroxy-3-methyl-2-oxopentanoate + NADPH + H+ (R05068, EC 1.1.1.86). Catalysed by ketol-acid reductoisomerase: ilvC.
9. (R)-2,3-Dihydroxy-3-methylpentanoate => (S)-3-Methyl-2-oxopentanoic acid. (R)-2,3-Dihydroxy-3-methylpentanoate <=> (S)-3-Methyl-2-oxopentanoic acid + H2O (R05070, EC 4.2.1.9). Catalysed by dihydroxy-acid dehydratase: ilvD.
10. (S)-3-Methyl-2-oxopentanoic acid <=> L-Isoleucine. L-Isoleucine + 2-Oxoglutarate <=> (S)-3-Methyl-2-oxopentanoic acid + L-Glutamate (R02199, EC 2.6.1.42). Catalysed by branched-chain amino acid aminotransferase: D4A81_07435.

## Methionine biosynthesis, aspartate => homoserine => methionine (module M00017, complete in this genome)
1. L-Aspartate => 4-Phospho-L-aspartate. ATP + L-Aspartate <=> ADP + 4-Phospho-L-aspartate (R00480, EC 2.7.2.4). Catalysed by aspartate kinase: D4A81_08135.
2. 4-Phospho-L-aspartate => L-Aspartate 4-semialdehyde. L-Aspartate 4-semialdehyde + Orthophosphate + NADP+ <=> 4-Phospho-L-aspartate + NADPH + H+ (R02291, EC 1.2.1.11). Catalysed by aspartate-semialdehyde dehydrogenase: asd (D4A81_05485).
3. L-Aspartate 4-semialdehyde => L-Homoserine. L-Homoserine + NAD+ <=> L-Aspartate 4-semialdehyde + NADH + H+ (R01773, EC 1.1.1.3). Catalysed by homoserine dehydrogenase: D4A81_04025. Alternatively: L-Homoserine + NADP+ <=> L-Aspartate 4-semialdehyde + NADPH + H+ (R01775, EC 1.1.1.3). Catalysed by homoserine dehydrogenase: D4A81_04025.
4. L-Homoserine => O-Succinyl-L-homoserine. Succinyl-CoA + L-Homoserine <=> CoA + O-Succinyl-L-homoserine (R01777, EC 2.3.1.46). Catalysed by homoserine O-succinyltransferase/O-acetyltransferase: metA (D4A81_02880).
5. O-Succinyl-L-homoserine => L-Cystathionine. O-Succinyl-L-homoserine + L-Cysteine <=> L-Cystathionine + Succinate (R03260, EC 2.5.1.48). Catalysed by cystathionine gamma-synthase: D4A81_01645.
6. From the product of step 3: L-Homoserine => O-Phospho-L-homoserine. Reaction R01771. No gene is listed for this step.
7. O-Phospho-L-homoserine => L-Cystathionine. Reaction R13363. No gene is listed for this step.
8. L-Cystathionine => L-Homocysteine. L-Cystathionine + H2O <=> L-Homocysteine + Ammonia + Pyruvate (R01286, EC 4.4.1.13). Catalysed by cysteine-S-conjugate beta-lyase: D4A81_01650.
9. L-Homocysteine => L-Methionine. 5-Methyltetrahydrofolate + L-Homocysteine <=> Tetrahydrofolate + L-Methionine (R00946, EC 2.1.1.13). Catalysed by 5-methyltetrahydrofolate--homocysteine methyltransferase: D4A81_08345; methionine synthase / methylenetetrahydrofolate reductase (NADH): D4A81_08340.

## Lysine biosynthesis, DAP dehydrogenase pathway, aspartate => lysine (module M00526, complete in this genome)
1. L-Aspartate => 4-Phospho-L-aspartate. Reaction R00480 (D4A81_08135), as in step 1 of module M00017.
2. 4-Phospho-L-aspartate => L-Aspartate 4-semialdehyde. Reaction R02291 (asd), as in step 2 of module M00017.
3. L-Aspartate 4-semialdehyde => (2S,4S)-4-Hydroxy-2,3,4,5-tetrahydrodipicolinate. L-Aspartate 4-semialdehyde + Pyruvate <=> (2S,4S)-4-Hydroxy-2,3,4,5-tetrahydrodipicolinate + H2O (R10147, EC 4.3.3.7). Catalysed by 4-hydroxy-tetrahydrodipicolinate synthase: D4A81_08060.
4. (2S,4S)-4-Hydroxy-2,3,4,5-tetrahydrodipicolinate => 2,3,4,5-Tetrahydrodipicolinate. 2,3,4,5-Tetrahydrodipicolinate + NAD+ + H2O <=> (2S,4S)-4-Hydroxy-2,3,4,5-tetrahydrodipicolinate + NADH + H+ (R04198, EC 1.17.1.8). Catalysed by 4-hydroxy-tetrahydrodipicolinate reductase: D4A81_08055. Alternatively: 2,3,4,5-Tetrahydrodipicolinate + NADP+ + H2O <=> (2S,4S)-4-Hydroxy-2,3,4,5-tetrahydrodipicolinate + NADPH + H+ (R04199, EC 1.17.1.8). Catalysed by 4-hydroxy-tetrahydrodipicolinate reductase: D4A81_08055.
5. 2,3,4,5-Tetrahydrodipicolinate => L-2-Amino-6-oxoheptanedioate. L-2-Amino-6-oxoheptanedioate <=> 2,3,4,5-Tetrahydrodipicolinate + H2O (R04336). Non-enzymatic.
6. L-2-Amino-6-oxoheptanedioate => meso-2,6-Diaminoheptanedioate. meso-2,6-Diaminoheptanedioate + NADP+ + H2O <=> L-2-Amino-6-oxoheptanedioate + Ammonia + NADPH + H+ (R02755, EC 1.4.1.16). Catalysed by diaminopimelate dehydrogenase: D4A81_06550.
7. meso-2,6-Diaminoheptanedioate => L-Lysine. meso-2,6-Diaminoheptanedioate <=> L-Lysine + CO2 (R00451, EC 4.1.1.20). Catalysed by diaminopimelate decarboxylase: D4A81_00255.

## Tryptophan biosynthesis, chorismate => tryptophan (module M00023, complete in this genome)
1. Chorismate => Anthranilate. Chorismate + Ammonia <=> Anthranilate + Pyruvate + H2O (R00985, EC 4.1.3.27). Catalysed by anthranilate synthase component I: trpE (D4A81_12385); anthranilate synthase component II: D4A81_12390. Alternatively: Chorismate + L-Glutamine <=> Anthranilate + Pyruvate + L-Glutamate (R00986, EC 4.1.3.27). Catalysed by anthranilate synthase component I: trpE; anthranilate synthase component II: D4A81_12390.
2. Anthranilate => N-(5-Phospho-D-ribosyl)anthranilate. N-(5-Phospho-D-ribosyl)anthranilate + Diphosphate <=> Anthranilate + 5-Phospho-alpha-D-ribose 1-diphosphate (R01073, EC 2.4.2.18). Catalysed by anthranilate phosphoribosyltransferase: trpD (D4A81_12395).
3. N-(5-Phospho-D-ribosyl)anthranilate <=> 1-(2-Carboxyphenylamino)-1-deoxy-D-ribulose 5-phosphate (R03509, EC 5.3.1.24). Catalysed by phosphoribosylanthranilate isomerase: D4A81_12405.
4. 1-(2-Carboxyphenylamino)-1-deoxy-D-ribulose 5-phosphate => Indoleglycerol phosphate. 1-(2-Carboxyphenylamino)-1-deoxy-D-ribulose 5-phosphate <=> Indoleglycerol phosphate + CO2 + H2O (R03508, EC 4.1.1.48). Catalysed by indole-3-glycerol phosphate synthase: trpC (D4A81_12400).
5. Indoleglycerol phosphate => L-Tryptophan. L-Serine + Indoleglycerol phosphate <=> L-Tryptophan + D-Glyceraldehyde 3-phosphate + H2O (R02722, EC 4.2.1.20). Catalysed by tryptophan synthase alpha chain: D4A81_12415; tryptophan synthase beta chain: trpB (D4A81_12410); tryptophan synthase beta chain: D4A81_11495.

## Glycolysis, core module involving three-carbon compounds (module M00002, complete in this genome)
1. Glycerone phosphate <=> D-Glyceraldehyde 3-phosphate. D-Glyceraldehyde 3-phosphate <=> Glycerone phosphate (R01015, EC 5.3.1.1). Catalysed by triosephosphate isomerase (TIM): D4A81_00235.
2. D-Glyceraldehyde 3-phosphate <=> 3-Phospho-D-glyceroyl phosphate. D-Glyceraldehyde 3-phosphate + Orthophosphate + NAD+ <=> 3-Phospho-D-glyceroyl phosphate + NADH + H+ (R01061, EC 1.2.1.12). Catalysed by glyceraldehyde 3-phosphate dehydrogenase (phosphorylating): gap (D4A81_00245).
3. 3-Phospho-D-glyceroyl phosphate <=> 3-Phospho-D-glycerate. ATP + 3-Phospho-D-glycerate <=> ADP + 3-Phospho-D-glyceroyl phosphate (R01512, EC 2.7.2.3). Catalysed by phosphoglycerate kinase: pgk (D4A81_00240).
4. 3-Phospho-D-glycerate <=> 2-Phospho-D-glycerate. 2-Phospho-D-glycerate <=> 3-Phospho-D-glycerate (R01518, EC 5.4.2.12). Catalysed by 2,3-bisphosphoglycerate-independent phosphoglycerate mutase: D4A81_10830; 2,3-bisphosphoglycerate-independent phosphoglycerate mutase: D4A81_10415.
5. 2-Phospho-D-glycerate <=> Phosphoenolpyruvate. 2-Phospho-D-glycerate <=> Phosphoenolpyruvate + H2O (R00658, EC 4.2.1.11). Catalysed by enolase 1/2/3: D4A81_03935.
6. Phosphoenolpyruvate => Pyruvate. ATP + Pyruvate <=> ADP + Phosphoenolpyruvate (R00200, EC 2.7.1.40). Catalysed by pyruvate kinase: pyk (D4A81_12345).

## Ornithine biosynthesis, glutamate => ornithine (module M00028, complete in this genome)
1. L-Glutamate => N-Acetyl-L-glutamate. Acetyl-CoA + L-Glutamate <=> CoA + N-Acetyl-L-glutamate (R00259, EC 2.3.1.1). Catalysed by glutamate N-acetyltransferase / amino-acid N-acetyltransferase: argJ (D4A81_01525); N-acetylglutamate synthase: D4A81_01520.
2. N-Acetyl-L-glutamate => N-Acetyl-L-glutamate 5-phosphate. ATP + N-Acetyl-L-glutamate <=> ADP + N-Acetyl-L-glutamate 5-phosphate (R02649, EC 2.7.2.8). Catalysed by acetylglutamate kinase: argB (D4A81_01530).
3. N-Acetyl-L-glutamate 5-phosphate => N-Acetyl-L-glutamate 5-semialdehyde. N-Acetyl-L-glutamate 5-semialdehyde + Orthophosphate + NADP+ <=> N-Acetyl-L-glutamate 5-phosphate + NADPH + H+ (R03443, EC 1.2.1.38). Catalysed by N-acetyl-gamma-glutamyl-phosphate reductase: D4A81_01515.
4. N-Acetyl-L-glutamate 5-semialdehyde => N-Acetylornithine. N-Acetylornithine + 2-Oxoglutarate <=> N-Acetyl-L-glutamate 5-semialdehyde + L-Glutamate (R02283, EC 2.6.1.11). Catalysed by acetylornithine/N-succinyldiaminopimelate aminotransferase: D4A81_01535.
5. N-Acetylornithine => L-Ornithine. N-Acetylornithine + L-Glutamate <=> L-Ornithine + N-Acetyl-L-glutamate (R02282, EC 2.3.1.35). Catalysed by glutamate N-acetyltransferase / amino-acid N-acetyltransferase: argJ.

## Pentose phosphate pathway, non-oxidative phase, fructose-6P => ribose-5P (module M00007, complete in this genome)
1. D-Fructose 6-phosphate + D-Glyceraldehyde 3-phosphate <=> D-Erythrose 4-phosphate + D-Xylulose 5-phosphate (R01067, EC 2.2.1.1). Catalysed by transketolase: tkt (D4A81_07695).
2. D-Erythrose 4-phosphate + D-Fructose 6-phosphate <=> Sedoheptulose 7-phosphate + D-Glyceraldehyde 3-phosphate. Sedoheptulose 7-phosphate + D-Glyceraldehyde 3-phosphate <=> D-Erythrose 4-phosphate + D-Fructose 6-phosphate (R08575, EC 2.2.1.2). Catalysed by transaldolase: fsa (D4A81_07705).
3. Sedoheptulose 7-phosphate + D-Glyceraldehyde 3-phosphate <=> D-Ribose 5-phosphate + D-Xylulose 5-phosphate (R01641, EC 2.2.1.1). Catalysed by transketolase: tkt.
4. D-Xylulose 5-phosphate <=> D-Ribulose 5-phosphate. D-Ribulose 5-phosphate <=> D-Xylulose 5-phosphate (R01529, EC 5.1.3.1). Catalysed by ribulose-phosphate 3-epimerase: rpe (D4A81_03855).
5. D-Ribulose 5-phosphate <=> D-Ribose 5-phosphate. D-Ribose 5-phosphate <=> D-Ribulose 5-phosphate (R01056, EC 5.3.1.6). Catalysed by ribose 5-phosphate isomerase B: rpiB (D4A81_02020).

## Proline biosynthesis, glutamate => proline (module M00015, complete in this genome)
1. L-Glutamate => L-Glutamyl 5-phosphate. ATP + L-Glutamate <=> ADP + L-Glutamyl 5-phosphate (R00239, EC 2.7.2.11). Catalysed by glutamate 5-kinase: proB (D4A81_05285).
2. L-Glutamyl 5-phosphate => L-Glutamate 5-semialdehyde. L-Glutamate 5-semialdehyde + Orthophosphate + NADP+ <=> L-Glutamyl 5-phosphate + NADPH + H+ (R03313, EC 1.2.1.41). Catalysed by glutamate-5-semialdehyde dehydrogenase: D4A81_10390.
3. L-Glutamate 5-semialdehyde => (S)-1-Pyrroline-5-carboxylate. L-Glutamate 5-semialdehyde <=> (S)-1-Pyrroline-5-carboxylate + H2O (R03314). Non-enzymatic.
4. (S)-1-Pyrroline-5-carboxylate => L-Proline. L-Proline + NADP+ <=> (S)-1-Pyrroline-5-carboxylate + NADPH + H+ (R01251, EC 1.5.1.2). Catalysed by pyrroline-5-carboxylate reductase: proC (D4A81_03770).

## Arginine biosynthesis, ornithine => arginine (module M00844, complete in this genome)
1. Carbamoyl phosphate + L-Ornithine => L-Citrulline. Carbamoyl phosphate + L-Ornithine <=> Orthophosphate + L-Citrulline (R01398, EC 2.1.3.3). Catalysed by ornithine carbamoyltransferase: argF (D4A81_08640).
2. L-Citrulline + L-Aspartate => N-(L-Arginino)succinate. ATP + L-Citrulline + L-Aspartate <=> AMP + Diphosphate + N-(L-Arginino)succinate (R01954, EC 6.3.4.5). Catalysed by argininosuccinate synthase: D4A81_07940.
3. N-(L-Arginino)succinate => L-Arginine + Fumarate. N-(L-Arginino)succinate <=> Fumarate + L-Arginine (R01086, EC 4.3.2.1). Catalysed by argininosuccinate lyase: argH (D4A81_05785).

## Cysteine biosynthesis, serine => cysteine (module M00021, complete in this genome)
1. L-Serine => O-Acetyl-L-serine. L-Serine + Acetyl-CoA <=> O-Acetyl-L-serine + CoA (R00586, EC 2.3.1.30). Catalysed by serine O-acetyltransferase: cysE (D4A81_02100).
2. O-Acetyl-L-serine + Hydrogen sulfide => L-Cysteine. O-Acetyl-L-serine + Hydrogen sulfide <=> L-Cysteine + Acetate (R00897, EC 2.5.1.47). Catalysed by cysteine synthase: cysK (D4A81_07930).

## Lysine biosynthesis, succinyl-DAP pathway, aspartate => lysine (module M00016, partly present)
1. L-Aspartate => 4-Phospho-L-aspartate. Reaction R00480 (D4A81_08135), as in step 1 of module M00017.
2. 4-Phospho-L-aspartate => L-Aspartate 4-semialdehyde. Reaction R02291 (asd), as in step 2 of module M00017.
3. L-Aspartate 4-semialdehyde => (2S,4S)-4-Hydroxy-2,3,4,5-tetrahydrodipicolinate. Reaction R10147 (D4A81_08060), as in step 3 of module M00526.
4. (2S,4S)-4-Hydroxy-2,3,4,5-tetrahydrodipicolinate => 2,3,4,5-Tetrahydrodipicolinate. Reaction R04198 (D4A81_08055), as in step 4 of module M00526. Alternatively: Reaction R04199 (D4A81_08055), as in step 4 of module M00526.
5. 2,3,4,5-Tetrahydrodipicolinate => N-Succinyl-2-L-amino-6-oxoheptanedioate. Reaction R04365. No gene is listed for this step.
6. N-Succinyl-2-L-amino-6-oxoheptanedioate => N-Succinyl-LL-2,6-diaminoheptanedioate. N-Succinyl-LL-2,6-diaminoheptanedioate + 2-Oxoglutarate <=> N-Succinyl-2-L-amino-6-oxoheptanedioate + L-Glutamate (R04475, EC 2.6.1.17). Catalysed by acetylornithine/N-succinyldiaminopimelate aminotransferase: D4A81_01535.
7. N-Succinyl-LL-2,6-diaminoheptanedioate => LL-2,6-Diaminoheptanedioate. N-Succinyl-LL-2,6-diaminoheptanedioate + H2O <=> Succinate + LL-2,6-Diaminoheptanedioate (R02734, EC 3.5.1.18). Catalysed by succinyl-diaminopimelate desuccinylase: D4A81_01255.
8. LL-2,6-Diaminoheptanedioate <=> meso-2,6-Diaminoheptanedioate (R02735, EC 5.1.1.7). Catalysed by diaminopimelate epimerase: D4A81_01550.
9. meso-2,6-Diaminoheptanedioate => L-Lysine. Reaction R00451 (D4A81_00255), as in step 7 of module M00526.

## Shikimate pathway, phosphoenolpyruvate + erythrose-4P => chorismate (module M00022, partly present)
1. Phosphoenolpyruvate + D-Erythrose 4-phosphate => 2-Dehydro-3-deoxy-D-arabino-heptonate 7-phosphate. Phosphoenolpyruvate + D-Erythrose 4-phosphate + H2O <=> 2-Dehydro-3-deoxy-D-arabino-heptonate 7-phosphate + Orthophosphate (R01826, EC 2.5.1.54). Catalysed by 3-deoxy-7-phosphoheptulonate synthase: D4A81_11970; 3-deoxy-7-phosphoheptulonate synthase: aroF (D4A81_12380).
2. 2-Dehydro-3-deoxy-D-arabino-heptonate 7-phosphate => 3-Dehydroquinate. 2-Dehydro-3-deoxy-D-arabino-heptonate 7-phosphate <=> 3-Dehydroquinate + Orthophosphate (R03083, EC 4.2.3.4). Catalysed by 3-dehydroquinate synthase: aroB (D4A81_05385).
3. 3-Dehydroquinate => 3-Dehydroshikimate. 3-Dehydroquinate <=> 3-Dehydroshikimate + H2O (R03084, EC 4.2.1.10). Catalysed by 3-dehydroquinate dehydratase II: aroQ (D4A81_04655).
4. 3-Dehydroshikimate => Shikimate. Reaction R02413. No gene is listed for this step.
5. Shikimate => Shikimate 3-phosphate. ATP + Shikimate <=> ADP + Shikimate 3-phosphate (R02412, EC 2.7.1.71). Catalysed by shikimate kinase: D4A81_03085, D4A81_10175.
6. Shikimate 3-phosphate => 5-O-(1-Carboxyvinyl)-3-phosphoshikimate. Phosphoenolpyruvate + Shikimate 3-phosphate <=> Orthophosphate + 5-O-(1-Carboxyvinyl)-3-phosphoshikimate (R03460, EC 2.5.1.19). Catalysed by 3-phosphoshikimate 1-carboxyvinyltransferase: aroA (D4A81_04590).
7. 5-O-(1-Carboxyvinyl)-3-phosphoshikimate => Chorismate. 5-O-(1-Carboxyvinyl)-3-phosphoshikimate <=> Chorismate + Orthophosphate (R01714, EC 4.2.3.5). Catalysed by chorismate synthase: D4A81_02890.

## Phenylalanine biosynthesis, chorismate => phenylpyruvate => phenylalanine (module M00024, partly present)
1. Chorismate <=> Prephenate (R01715, EC 5.4.99.5). Catalysed by chorismate mutase: D4A81_10995; chorismate mutase: D4A81_04020; chorismate mutase / prephenate dehydratase: D4A81_05740.
2. Prephenate => Phenylpyruvate. Prephenate <=> Phenylpyruvate + H2O + CO2 (R01373, EC 4.2.1.51). Catalysed by chorismate mutase / prephenate dehydratase: D4A81_05740.
3. Phenylpyruvate => L-Phenylalanine. L-Phenylalanine + 2-Oxoglutarate <=> Phenylpyruvate + L-Glutamate (R00694, EC 2.6.1.1). Catalysed by aspartate aminotransferase: D4A81_05795.

## Tyrosine biosynthesis, chorismate => HPP => tyrosine (module M00025, partly present)
1. Chorismate => Prephenate. Reaction R01715 (D4A81_10995, D4A81_04020, D4A81_05740), as in step 1 of module M00024.
2. Prephenate => 3-(4-Hydroxyphenyl)pyruvate. Prephenate + NAD+ <=> 3-(4-Hydroxyphenyl)pyruvate + CO2 + NADH + H+ (R01728, EC 1.3.1.12). Catalysed by prephenate dehydrogenase: D4A81_04595.
3. 3-(4-Hydroxyphenyl)pyruvate => L-Tyrosine. L-Tyrosine + 2-Oxoglutarate <=> 3-(4-Hydroxyphenyl)pyruvate + L-Glutamate (R00734, EC 2.6.1.1). Catalysed by aspartate aminotransferase: D4A81_05795.

## Isoleucine biosynthesis, pyruvate => 2-oxobutanoate (module M00535, partly present)
1. Pyruvate => (R)-2-Methylmalate. Reaction R07399. No gene is listed for this step.
2. (R)-2-Methylmalate => 2-Methylmaleate. (R)-2-Methylmalate <=> 2-Methylmaleate + H2O (R03896, EC 4.2.1.35). Catalysed by 3-isopropylmalate/(R)-2-methylmalate dehydratase large subunit: leuC (D4A81_07960); 3-isopropylmalate/(R)-2-methylmalate dehydratase small subunit: leuD (D4A81_07955).
3. 2-Methylmaleate => D-erythro-3-Methylmalate. 2-Methylmaleate + H2O <=> D-erythro-3-Methylmalate (R03898, EC 4.2.1.35). Catalysed by 3-isopropylmalate/(R)-2-methylmalate dehydratase large subunit: leuC; 3-isopropylmalate/(R)-2-methylmalate dehydratase small subunit: leuD.
4. D-erythro-3-Methylmalate => 2-Oxobutanoate. 2-Oxobutanoate + CO2 + NADH + H+ <=> D-erythro-3-Methylmalate + NAD+ (R00994, EC 1.1.1.85). Catalysed by 3-isopropylmalate dehydrogenase: leuB (D4A81_00830).

## Cysteine biosynthesis, methionine => cysteine (module M00609, partly present)
1. L-Methionine => S-Adenosyl-L-methionine. Orthophosphate + Diphosphate + S-Adenosyl-L-methionine <=> ATP + L-Methionine + H2O (R00177, EC 2.5.1.6). Catalysed by S-adenosylmethionine synthetase: D4A81_04200.
2. S-Adenosyl-L-methionine => S-Adenosyl-L-homocysteine. Reaction R10404. No gene is listed for this step.
3. S-Adenosyl-L-homocysteine => S-Ribosyl-L-homocysteine. S-Adenosyl-L-homocysteine + H2O <=> S-Ribosyl-L-homocysteine + Adenine (R00194, EC 3.2.2.9). Catalysed by adenosylhomocysteine nucleosidase: D4A81_00965.
4. S-Ribosyl-L-homocysteine => L-Homocysteine. S-Ribosyl-L-homocysteine <=> (S)-4,5-Dihydroxypentane-2,3-dione + L-Homocysteine (R01291, EC 4.4.1.21). Catalysed by S-ribosylhomocysteine lyase: D4A81_00695.
5. L-Homocysteine => L-Cystathionine. Reaction R10305. No gene is listed for this step.
6. L-Cystathionine => L-Cysteine. Reaction R01001. No gene is listed for this step.

## Serine biosynthesis, glycerate-3P => serine (module M00020, partly present)
1. 3-Phospho-D-glycerate <=> 3-Phosphonooxypyruvate. 3-Phospho-D-glycerate + NAD+ <=> 3-Phosphonooxypyruvate + NADH + H+ (R01513, EC 1.1.1.95). Catalysed by D-3-phosphoglycerate dehydrogenase / 2-oxoglutarate reductase: D4A81_00850.
2. 3-Phosphonooxypyruvate <=> O-Phospho-L-serine. O-Phospho-L-serine + 2-Oxoglutarate <=> 3-Phosphonooxypyruvate + L-Glutamate (R04173, EC 2.6.1.52). Catalysed by phosphoserine aminotransferase: serC (D4A81_00845).
3. O-Phospho-L-serine => L-Serine. Reaction R00582. No gene is listed for this step.

## Formaldehyde assimilation, ribulose monophosphate pathway (module M00345, partly present)
1. D-Ribulose 5-phosphate + Formaldehyde <=> D-arabino-Hex-3-ulose 6-phosphate. Reaction R05338. No gene is listed for this step.
2. D-arabino-Hex-3-ulose 6-phosphate <=> D-Fructose 6-phosphate. Reaction R05339. No gene is listed for this step.
3. D-Fructose 6-phosphate <=> D-Fructose 1,6-bisphosphate. ATP + D-Fructose 6-phosphate <=> ADP + D-Fructose 1,6-bisphosphate (R00756, EC 2.7.1.11). Catalysed by 6-phosphofructokinase 1: pfkA (D4A81_13000); ATP-dependent phosphofructokinase / diphosphate-dependent phosphofructokinase: D4A81_00640, D4A81_08145.
4. D-Fructose 1,6-bisphosphate <=> D-Glyceraldehyde 3-phosphate. D-Fructose 1,6-bisphosphate <=> Glycerone phosphate + D-Glyceraldehyde 3-phosphate (R01068, EC 4.1.2.13). Catalysed by fructose-bisphosphate aldolase, class II: fba (D4A81_05460), D4A81_11570, D4A81_12735.

## Citrate cycle, first carbon oxidation, oxaloacetate => 2-oxoglutarate (module M00010, partly present)
1. Oxaloacetate + Acetyl-CoA => Citrate. Citrate + CoA <=> Acetyl-CoA + H2O + Oxaloacetate (R00351, EC 2.3.3.5). Catalysed by 2-methylcitrate synthase: D4A81_04335, D4A81_06885.
2. Citrate => Isocitrate. Reaction R01325 then R01900 or R01324. No gene is listed for this step.
3. Isocitrate => 2-Oxoglutarate. Isocitrate + NADP+ <=> Oxalosuccinate + NADPH + H+ (R01899, EC 1.1.1.42). Catalysed by isocitrate dehydrogenase: D4A81_08270. Then: Oxalosuccinate <=> 2-Oxoglutarate + CO2 (R00268, EC 1.1.1.42). Catalysed by isocitrate dehydrogenase: D4A81_08270. Alternatively: Isocitrate + NADP+ <=> 2-Oxoglutarate + CO2 + NADPH + H+ (R00267, EC 1.1.1.42). Catalysed by isocitrate dehydrogenase: D4A81_08270.

## Further reactions
- L-Threonine => 2-Oxobutanoate. L-Threonine <=> 2-Oxobutanoate + Ammonia (R00996, EC 4.3.1.19). Catalysed by threonine dehydratase: D4A81_08070.
- O-Phospho-L-homoserine => L-Threonine. O-Phospho-L-homoserine + H2O <=> L-Threonine + Orthophosphate (R01466, EC 4.2.3.1). Catalysed by threonine synthase: D4A81_05455.
- L-Arogenate => L-Phenylalanine. L-Arogenate <=> L-Phenylalanine + H2O + CO2 (R00691, EC 4.2.1.51). Catalysed by chorismate mutase / prephenate dehydratase: D4A81_05740.
- D-Ribose 5-phosphate => 5-Phospho-alpha-D-ribose 1-diphosphate. ATP + D-Ribose 5-phosphate <=> AMP + 5-Phospho-alpha-D-ribose 1-diphosphate (R01049, EC 2.7.6.1). Catalysed by ribose-phosphate pyrophosphokinase: D4A81_03110, D4A81_07425.
- 3-Methyl-2-oxobutanoic acid => alpha-Isopropylmalate. alpha-Isopropylmalate + CoA <=> Acetyl-CoA + 3-Methyl-2-oxobutanoic acid + H2O (R01213, EC 2.3.3.13). Catalysed by 2-isopropylmalate synthase: leuA (D4A81_01420).
- alpha-Isopropylmalate => (2R,3S)-3-Isopropylmalate. (2R,3S)-3-Isopropylmalate <=> alpha-Isopropylmalate (R10170, EC 4.2.1.33). Catalysed by 3-isopropylmalate/(R)-2-methylmalate dehydratase large subunit: leuC; 3-isopropylmalate/(R)-2-methylmalate dehydratase small subunit: leuD.
- (2R,3S)-3-Isopropylmalate => 4-Methyl-2-oxopentanoate. (2R,3S)-3-Isopropylmalate + NAD+ <=> 4-Methyl-2-oxopentanoate + CO2 + NADH + H+ (R10052, EC 1.1.1.85). Catalysed by 3-isopropylmalate dehydrogenase: leuB.
- L-Aspartate <=> Oxaloacetate. L-Aspartate + 2-Oxoglutarate <=> Oxaloacetate + L-Glutamate (R00355, EC 2.6.1.1). Catalysed by aspartate aminotransferase: D4A81_05795.
- L-Aspartate => L-Asparagine. ATP + L-Aspartate + Ammonia <=> AMP + Diphosphate + L-Asparagine (R00483, EC 6.3.1.1). Catalysed by aspartate--ammonia ligase: D4A81_01125.
- L-Glutamate => L-Glutamine. ATP + L-Glutamate + Ammonia <=> ADP + Orthophosphate + L-Glutamine (R00253, EC 6.3.1.2). Catalysed by glutamine synthetase: glnA (D4A81_01540), D4A81_07975.
- L-Glutamine => L-Glutamate. 2 L-Glutamate + NADP+ <=> L-Glutamine + 2-Oxoglutarate + NADPH + H+ (R00114, EC 1.4.1.13). Catalysed by glutamate synthase (NADPH) small chain: D4A81_04540, gltA (D4A81_07780).
- L-Threonine <=> Glycine. L-Threonine <=> Glycine + Acetaldehyde (R00751, EC 4.1.2.48). Catalysed by threonine aldolase: D4A81_01270.
- Glycine <=> L-Serine. 5,10-Methylenetetrahydrofolate + Glycine + H2O <=> Tetrahydrofolate + L-Serine (R00945, EC 2.1.2.1). Catalysed by glycine hydroxymethyltransferase: D4A81_10110.
- L-Serine => Pyruvate. L-Serine <=> Pyruvate + Ammonia (R00220, EC 4.3.1.17, 4.3.1.19). Catalysed by L-serine dehydratase: sdaAB (D4A81_06150), sdaAA (D4A81_06155); threonine dehydratase: D4A81_08070.
- (S)-1-Pyrroline-5-carboxylate => L-Proline. L-Proline + NAD+ <=> (S)-1-Pyrroline-5-carboxylate + NADH + H+ (R01248, EC 1.5.1.2). Catalysed by pyrroline-5-carboxylate reductase: proC.
- O-Phospho-L-serine => L-Cysteine. O-Phospho-L-serine + Hydrogen sulfide <=> L-Cysteine + Orthophosphate (R07274, EC 2.5.1.47). Catalysed by cysteine synthase: cysK.
- L-Leucine <=> 4-Methyl-2-oxopentanoate. L-Leucine + 2-Oxoglutarate <=> 4-Methyl-2-oxopentanoate + L-Glutamate (R01090, EC 2.6.1.42). Catalysed by branched-chain amino acid aminotransferase: D4A81_07435.

## Modules complete in this genome
- Lysine biosynthesis, DAP dehydrogenase pathway, aspartate => lysine (M00526)
- Valine/isoleucine biosynthesis, pyruvate => valine / 2-oxobutanoate => isoleucine (M00019)
- Cysteine biosynthesis, serine => cysteine (M00021)
- Tryptophan biosynthesis, chorismate => tryptophan (M00023)
- Ornithine biosynthesis, glutamate => ornithine (M00028)
- Glycolysis, core module involving three-carbon compounds (M00002)
- PRPP biosynthesis, ribose-5P => PRPP (M00005)
- Pentose phosphate pathway, non-oxidative phase, fructose-6P => ribose-5P (M00007)
- Proline biosynthesis, glutamate => proline (M00015)
- Methionine biosynthesis, aspartate => homoserine => methionine (M00017)
- Isoleucine biosynthesis, threonine => 2-oxobutanoate => isoleucine (M00570)
- Leucine biosynthesis, 2-oxoisovalerate => 2-oxoisocaproate (M00432)
- Arginine biosynthesis, ornithine => arginine (M00844)
